Phosphatidylglycerophosphatase and protein-tyrosine phosphatase 1 (gene PTPMT1, UniProt Q8WUK0, HMDBP07398, locus 11p11.2); also called PTEN-like phosphatase, Phosphoinositide lipid phosphatase, Protein-tyrosine phosphatase mitochondrial 1 (part 46 of 79)

Organism: Homo sapiens

Pathways:
Cardiolipin Biosynthesis CL(i-12:0/i-17:0/a-15:0/i-20:0) (SMP52728); Cardiolipin Biosynthesis CL(i-12:0/i-17:0/a-15:0/i-21:0) (SMP52729); Cardiolipin Biosynthesis CL(i-12:0/i-17:0/a-15:0/i-22:0) (SMP52730); Cardiolipin Biosynthesis CL(i-12:0/i-17:0/a-15:0/i-24:0) (SMP52731); Cardiolipin Biosynthesis CL(i-12:0/i-17:0/a-17:0/18:2(9Z,11Z)) (SMP52732); Cardiolipin Biosynthesis CL(i-12:0/i-17:0/a-17:0/a-13:0) (SMP52733); Cardiolipin Biosynthesis CL(i-12:0/i-17:0/a-17:0/a-15:0) (SMP52734); Cardiolipin Biosynthesis CL(i-12:0/i-17:0/a-17:0/a-17:0) (SMP52735); Cardiolipin Biosynthesis CL(i-12:0/i-17:0/a-17:0/a-21:0) (SMP52736); Cardiolipin Biosynthesis CL(i-12:0/i-17:0/a-17:0/a-25:0) (SMP52737); Cardiolipin Biosynthesis CL(i-12:0/i-17:0/a-17:0/i-12:0) (SMP52738); Cardiolipin Biosynthesis CL(i-12:0/i-17:0/a-17:0/i-13:0) (SMP52739); Cardiolipin Biosynthesis CL(i-12:0/i-17:0/a-17:0/i-14:0) (SMP52740); Cardiolipin Biosynthesis CL(i-12:0/i-17:0/a-17:0/i-15:0) (SMP52741); Cardiolipin Biosynthesis CL(i-12:0/i-17:0/a-17:0/i-16:0) (SMP52742); Cardiolipin Biosynthesis CL(i-12:0/i-17:0/a-17:0/i-17:0) (SMP52743); Cardiolipin Biosynthesis CL(i-12:0/i-17:0/a-17:0/i-18:0) (SMP52744); Cardiolipin Biosynthesis CL(i-12:0/i-17:0/a-17:0/i-19:0) (SMP52745); Cardiolipin Biosynthesis CL(i-12:0/i-17:0/a-17:0/i-20:0) (SMP52746); Cardiolipin Biosynthesis CL(i-12:0/i-17:0/a-17:0/i-21:0) (SMP52747); Cardiolipin Biosynthesis CL(i-12:0/i-17:0/a-17:0/i-22:0) (SMP52748); Cardiolipin Biosynthesis CL(i-12:0/i-17:0/a-17:0/i-24:0) (SMP52749); Cardiolipin Biosynthesis CL(i-12:0/i-17:0/a-21:0/18:2(9Z,11Z)) (SMP52750); Cardiolipin Biosynthesis CL(i-12:0/i-17:0/a-21:0/a-13:0) (SMP52751); Cardiolipin Biosynthesis CL(i-12:0/i-17:0/a-21:0/a-15:0) (SMP52752); Cardiolipin Biosynthesis CL(i-12:0/i-17:0/a-21:0/a-17:0) (SMP52753); Cardiolipin Biosynthesis CL(i-12:0/i-17:0/a-21:0/a-21:0) (SMP52754); Cardiolipin Biosynthesis CL(i-12:0/i-17:0/a-21:0/a-25:0) (SMP52755); Cardiolipin Biosynthesis CL(i-12:0/i-17:0/a-21:0/i-12:0) (SMP52756); Cardiolipin Biosynthesis CL(i-12:0/i-17:0/a-21:0/i-13:0) (SMP52757); Cardiolipin Biosynthesis CL(i-12:0/i-17:0/a-21:0/i-14:0) (SMP52758); Cardiolipin Biosynthesis CL(i-12:0/i-17:0/a-21:0/i-15:0) (SMP52759); Cardiolipin Biosynthesis CL(i-12:0/i-17:0/a-21:0/i-16:0) (SMP52760); Cardiolipin Biosynthesis CL(i-12:0/i-17:0/a-21:0/i-17:0) (SMP52761); Cardiolipin Biosynthesis CL(i-12:0/i-17:0/a-21:0/i-18:0) (SMP52762); Cardiolipin Biosynthesis CL(i-12:0/i-17:0/a-21:0/i-19:0) (SMP52763); Cardiolipin Biosynthesis CL(i-12:0/i-17:0/a-21:0/i-20:0) (SMP52764); Cardiolipin Biosynthesis CL(i-12:0/i-17:0/a-21:0/i-21:0) (SMP52765); Cardiolipin Biosynthesis CL(i-12:0/i-17:0/a-21:0/i-22:0) (SMP52766); Cardiolipin Biosynthesis CL(i-12:0/i-17:0/a-21:0/i-24:0) (SMP52767); Cardiolipin Biosynthesis CL(i-12:0/i-17:0/a-25:0/18:2(9Z,11Z)) (SMP52768); Cardiolipin Biosynthesis CL(i-12:0/i-17:0/a-25:0/a-13:0) (SMP52769); Cardiolipin Biosynthesis CL(i-12:0/i-17:0/a-25:0/a-15:0) (SMP52770); Cardiolipin Biosynthesis CL(i-12:0/i-17:0/a-25:0/a-17:0) (SMP52771); Cardiolipin Biosynthesis CL(i-12:0/i-17:0/a-25:0/a-21:0) (SMP52772); Cardiolipin Biosynthesis CL(i-12:0/i-17:0/a-25:0/a-25:0) (SMP52773); Cardiolipin Biosynthesis CL(i-12:0/i-17:0/a-25:0/i-12:0) (SMP52774); Cardiolipin Biosynthesis CL(i-12:0/i-17:0/a-25:0/i-13:0) (SMP52775); Cardiolipin Biosynthesis CL(i-12:0/i-17:0/a-25:0/i-14:0) (SMP52776); Cardiolipin Biosynthesis CL(i-12:0/i-17:0/a-25:0/i-15:0) (SMP52777); Cardiolipin Biosynthesis CL(i-12:0/i-17:0/a-25:0/i-16:0) (SMP52778); Cardiolipin Biosynthesis CL(i-12:0/i-17:0/a-25:0/i-17:0) (SMP52779); Cardiolipin Biosynthesis CL(i-12:0/i-17:0/a-25:0/i-18:0) (SMP52780); Cardiolipin Biosynthesis CL(i-12:0/i-17:0/a-25:0/i-19:0) (SMP52781); Cardiolipin Biosynthesis CL(i-12:0/i-17:0/a-25:0/i-20:0) (SMP52782); Cardiolipin Biosynthesis CL(i-12:0/i-17:0/a-25:0/i-21:0) (SMP52783); Cardiolipin Biosynthesis CL(i-12:0/i-17:0/a-25:0/i-22:0) (SMP52784); Cardiolipin Biosynthesis CL(i-12:0/i-17:0/a-25:0/i-24:0) (SMP52785); Cardiolipin Biosynthesis CL(i-12:0/i-17:0/i-12:0/18:2(9Z,11Z)) (SMP52786); Cardiolipin Biosynthesis CL(i-12:0/i-17:0/i-12:0/a-13:0) (SMP52787); Cardiolipin Biosynthesis CL(i-12:0/i-17:0/i-12:0/a-15:0) (SMP52788); Cardiolipin Biosynthesis CL(i-12:0/i-17:0/i-12:0/a-17:0) (SMP52789); Cardiolipin Biosynthesis CL(i-12:0/i-17:0/i-12:0/a-21:0) (SMP52790); Cardiolipin Biosynthesis CL(i-12:0/i-17:0/i-12:0/a-25:0) (SMP52791); Cardiolipin Biosynthesis CL(i-12:0/i-17:0/i-12:0/i-12:0) (SMP52792); Cardiolipin Biosynthesis CL(i-12:0/i-17:0/i-12:0/i-13:0) (SMP52793); Cardiolipin Biosynthesis CL(i-12:0/i-17:0/i-12:0/i-14:0) (SMP52794); Cardiolipin Biosynthesis CL(i-12:0/i-17:0/i-12:0/i-15:0) (SMP52795); Cardiolipin Biosynthesis CL(i-12:0/i-17:0/i-12:0/i-16:0) (SMP52796); Cardiolipin Biosynthesis CL(i-12:0/i-17:0/i-12:0/i-17:0) (SMP52797); Cardiolipin Biosynthesis CL(i-12:0/i-17:0/i-12:0/i-18:0) (SMP52798); Cardiolipin Biosynthesis CL(i-12:0/i-17:0/i-12:0/i-19:0) (SMP52799); Cardiolipin Biosynthesis CL(i-12:0/i-17:0/i-12:0/i-20:0) (SMP52800); Cardiolipin Biosynthesis CL(i-12:0/i-17:0/i-12:0/i-21:0) (SMP52801); Cardiolipin Biosynthesis CL(i-12:0/i-17:0/i-12:0/i-22:0) (SMP52802); Cardiolipin Biosynthesis CL(i-12:0/i-17:0/i-12:0/i-24:0) (SMP52803); Cardiolipin Biosynthesis CL(i-12:0/i-17:0/i-13:0/18:2(9Z,11Z)) (SMP52804); Cardiolipin Biosynthesis CL(i-12:0/i-17:0/i-13:0/a-13:0) (SMP52805); Cardiolipin Biosynthesis CL(i-12:0/i-17:0/i-13:0/a-15:0) (SMP52806); Cardiolipin Biosynthesis CL(i-12:0/i-17:0/i-13:0/a-17:0) (SMP52807); Cardiolipin Biosynthesis CL(i-12:0/i-17:0/i-13:0/a-21:0) (SMP52808); Cardiolipin Biosynthesis CL(i-12:0/i-17:0/i-13:0/a-25:0) (SMP52809); Cardiolipin Biosynthesis CL(i-12:0/i-17:0/i-13:0/i-12:0) (SMP52810); Cardiolipin Biosynthesis CL(i-12:0/i-17:0/i-13:0/i-13:0) (SMP52811); Cardiolipin Biosynthesis CL(i-12:0/i-17:0/i-13:0/i-14:0) (SMP52812); Cardiolipin Biosynthesis CL(i-12:0/i-17:0/i-13:0/i-15:0) (SMP52813); Cardiolipin Biosynthesis CL(i-12:0/i-17:0/i-13:0/i-16:0) (SMP52814); Cardiolipin Biosynthesis CL(i-12:0/i-17:0/i-13:0/i-17:0) (SMP52815); Cardiolipin Biosynthesis CL(i-12:0/i-17:0/i-13:0/i-18:0) (SMP52816); Cardiolipin Biosynthesis CL(i-12:0/i-17:0/i-13:0/i-19:0) (SMP52817); Cardiolipin Biosynthesis CL(i-12:0/i-17:0/i-13:0/i-20:0) (SMP52818); Cardiolipin Biosynthesis CL(i-12:0/i-17:0/i-13:0/i-21:0) (SMP52819); Cardiolipin Biosynthesis CL(i-12:0/i-17:0/i-13:0/i-22:0) (SMP52820); Cardiolipin Biosynthesis CL(i-12:0/i-17:0/i-13:0/i-24:0) (SMP52821); Cardiolipin Biosynthesis CL(i-12:0/i-17:0/i-14:0/18:2(9Z,11Z)) (SMP52822); Cardiolipin Biosynthesis CL(i-12:0/i-17:0/i-14:0/a-13:0) (SMP52823); Cardiolipin Biosynthesis CL(i-12:0/i-17:0/i-14:0/a-15:0) (SMP52824); Cardiolipin Biosynthesis CL(i-12:0/i-17:0/i-14:0/a-17:0) (SMP52825); Cardiolipin Biosynthesis CL(i-12:0/i-17:0/i-14:0/a-21:0) (SMP52826); Cardiolipin Biosynthesis CL(i-12:0/i-17:0/i-14:0/a-25:0) (SMP52827); Cardiolipin Biosynthesis CL(i-12:0/i-17:0/i-14:0/i-12:0) (SMP52828); Cardiolipin Biosynthesis CL(i-12:0/i-17:0/i-14:0/i-13:0) (SMP52829); Cardiolipin Biosynthesis CL(i-12:0/i-17:0/i-14:0/i-14:0) (SMP52830); Cardiolipin Biosynthesis CL(i-12:0/i-17:0/i-14:0/i-15:0) (SMP52831); Cardiolipin Biosynthesis CL(i-12:0/i-17:0/i-14:0/i-16:0) (SMP52832); Cardiolipin Biosynthesis CL(i-12:0/i-17:0/i-14:0/i-17:0) (SMP52833); Cardiolipin Biosynthesis CL(i-12:0/i-17:0/i-14:0/i-18:0) (SMP52834); Cardiolipin Biosynthesis CL(i-12:0/i-17:0/i-14:0/i-19:0) (SMP52835); Cardiolipin Biosynthesis CL(i-12:0/i-17:0/i-14:0/i-20:0) (SMP52836); Cardiolipin Biosynthesis CL(i-12:0/i-17:0/i-14:0/i-21:0) (SMP52837); Cardiolipin Biosynthesis CL(i-12:0/i-17:0/i-14:0/i-22:0) (SMP52838); Cardiolipin Biosynthesis CL(i-12:0/i-17:0/i-14:0/i-24:0) (SMP52839); Cardiolipin Biosynthesis CL(i-12:0/i-17:0/i-15:0/18:2(9Z,11Z)) (SMP52840); Cardiolipin Biosynthesis CL(i-12:0/i-17:0/i-15:0/a-13:0) (SMP52841); Cardiolipin Biosynthesis CL(i-12:0/i-17:0/i-15:0/a-15:0) (SMP52842); Cardiolipin Biosynthesis CL(i-12:0/i-17:0/i-15:0/a-17:0) (SMP52843); Cardiolipin Biosynthesis CL(i-12:0/i-17:0/i-15:0/a-21:0) (SMP52844); Cardiolipin Biosynthesis CL(i-12:0/i-17:0/i-15:0/a-25:0) (SMP52845); Cardiolipin Biosynthesis CL(i-12:0/i-17:0/i-15:0/i-12:0) (SMP52846); Cardiolipin Biosynthesis CL(i-12:0/i-17:0/i-15:0/i-13:0) (SMP52847); Cardiolipin Biosynthesis CL(i-12:0/i-17:0/i-15:0/i-14:0) (SMP52848); Cardiolipin Biosynthesis CL(i-12:0/i-17:0/i-15:0/i-15:0) (SMP52849); Cardiolipin Biosynthesis CL(i-12:0/i-17:0/i-15:0/i-16:0) (SMP52850); Cardiolipin Biosynthesis CL(i-12:0/i-17:0/i-15:0/i-17:0) (SMP52851); Cardiolipin Biosynthesis CL(i-12:0/i-17:0/i-15:0/i-18:0) (SMP52852); Cardiolipin Biosynthesis CL(i-12:0/i-17:0/i-15:0/i-19:0) (SMP52853); Cardiolipin Biosynthesis CL(i-12:0/i-17:0/i-15:0/i-20:0) (SMP52854); Cardiolipin Biosynthesis CL(i-12:0/i-17:0/i-15:0/i-21:0) (SMP52855); Cardiolipin Biosynthesis CL(i-12:0/i-17:0/i-15:0/i-22:0) (SMP52856); Cardiolipin Biosynthesis CL(i-12:0/i-17:0/i-15:0/i-24:0) (SMP52857); Cardiolipin Biosynthesis CL(i-12:0/i-17:0/i-16:0/18:2(9Z,11Z)) (SMP52858); Cardiolipin Biosynthesis CL(i-12:0/i-17:0/i-16:0/a-13:0) (SMP52859); Cardiolipin Biosynthesis CL(i-12:0/i-17:0/i-16:0/a-15:0) (SMP52860); Cardiolipin Biosynthesis CL(i-12:0/i-17:0/i-16:0/a-17:0) (SMP52861); Cardiolipin Biosynthesis CL(i-12:0/i-17:0/i-16:0/a-21:0) (SMP52862); Cardiolipin Biosynthesis CL(i-12:0/i-17:0/i-16:0/a-25:0) (SMP52863); Cardiolipin Biosynthesis CL(i-12:0/i-17:0/i-16:0/i-12:0) (SMP52864); Cardiolipin Biosynthesis CL(i-12:0/i-17:0/i-16:0/i-13:0) (SMP52865); Cardiolipin Biosynthesis CL(i-12:0/i-17:0/i-16:0/i-14:0) (SMP52866); Cardiolipin Biosynthesis CL(i-12:0/i-17:0/i-16:0/i-15:0) (SMP52867); Cardiolipin Biosynthesis CL(i-12:0/i-17:0/i-16:0/i-16:0) (SMP52868); Cardiolipin Biosynthesis CL(i-12:0/i-17:0/i-16:0/i-18:0) (SMP52869); Cardiolipin Biosynthesis CL(i-12:0/i-17:0/i-16:0/i-19:0) (SMP52870); Cardiolipin Biosynthesis CL(i-12:0/i-17:0/i-16:0/i-20:0) (SMP52871); Cardiolipin Biosynthesis CL(i-12:0/i-17:0/i-16:0/i-21:0) (SMP52872); Cardiolipin Biosynthesis CL(i-12:0/i-17:0/i-16:0/i-22:0) (SMP52873); Cardiolipin Biosynthesis CL(i-12:0/i-17:0/i-16:0/i-24:0) (SMP52874); Cardiolipin Biosynthesis CL(i-12:0/i-17:0/i-17:0/18:2(9Z,11Z)) (SMP52875); Cardiolipin Biosynthesis CL(i-12:0/i-17:0/i-17:0/a-13:0) (SMP52876); Cardiolipin Biosynthesis CL(i-12:0/i-17:0/i-17:0/a-15:0) (SMP52877); Cardiolipin Biosynthesis CL(i-12:0/i-17:0/i-17:0/a-17:0) (SMP52878); Cardiolipin Biosynthesis CL(i-12:0/i-17:0/i-17:0/a-21:0) (SMP52879); Cardiolipin Biosynthesis CL(i-12:0/i-17:0/i-17:0/a-25:0) (SMP52880); Cardiolipin Biosynthesis CL(i-12:0/i-17:0/i-17:0/i-12:0) (SMP52881); Cardiolipin Biosynthesis CL(i-12:0/i-17:0/i-17:0/i-13:0) (SMP52882); Cardiolipin Biosynthesis CL(i-12:0/i-17:0/i-17:0/i-14:0) (SMP52883); Cardiolipin Biosynthesis CL(i-12:0/i-17:0/i-17:0/i-15:0) (SMP52884); Cardiolipin Biosynthesis CL(i-12:0/i-17:0/i-17:0/i-16:0) (SMP52885); Cardiolipin Biosynthesis CL(i-12:0/i-17:0/i-17:0/i-17:0) (SMP52886); Cardiolipin Biosynthesis CL(i-12:0/i-17:0/i-17:0/i-18:0) (SMP52887); Cardiolipin Biosynthesis CL(i-12:0/i-17:0/i-17:0/i-19:0) (SMP52888); Cardiolipin Biosynthesis CL(i-12:0/i-17:0/i-17:0/i-20:0) (SMP52889); Cardiolipin Biosynthesis CL(i-12:0/i-17:0/i-17:0/i-21:0) (SMP52890); Cardiolipin Biosynthesis CL(i-12:0/i-17:0/i-17:0/i-22:0) (SMP52891); Cardiolipin Biosynthesis CL(i-12:0/i-17:0/i-17:0/i-24:0) (SMP52892); Cardiolipin Biosynthesis CL(i-12:0/i-17:0/i-18:0/18:2(9Z,11Z)) (SMP52893); Cardiolipin Biosynthesis CL(i-12:0/i-17:0/i-18:0/a-13:0) (SMP52894); Cardiolipin Biosynthesis CL(i-12:0/i-17:0/i-18:0/a-15:0) (SMP52895); Cardiolipin Biosynthesis CL(i-12:0/i-17:0/i-18:0/a-17:0) (SMP52896); Cardiolipin Biosynthesis CL(i-12:0/i-17:0/i-18:0/a-21:0) (SMP52897); Cardiolipin Biosynthesis CL(i-12:0/i-17:0/i-18:0/a-25:0) (SMP52898); Cardiolipin Biosynthesis CL(i-12:0/i-17:0/i-18:0/i-12:0) (SMP52899); Cardiolipin Biosynthesis CL(i-12:0/i-17:0/i-18:0/i-13:0) (SMP52900); Cardiolipin Biosynthesis CL(i-12:0/i-17:0/i-18:0/i-14:0) (SMP52901); Cardiolipin Biosynthesis CL(i-12:0/i-17:0/i-18:0/i-15:0) (SMP52902); Cardiolipin Biosynthesis CL(i-12:0/i-17:0/i-18:0/i-16:0) (SMP52903); Cardiolipin Biosynthesis CL(i-12:0/i-17:0/i-18:0/i-17:0) (SMP52904); Cardiolipin Biosynthesis CL(i-12:0/i-17:0/i-18:0/i-18:0) (SMP52905); Cardiolipin Biosynthesis CL(i-12:0/i-17:0/i-18:0/i-19:0) (SMP52906); Cardiolipin Biosynthesis CL(i-12:0/i-17:0/i-18:0/i-20:0) (SMP52907); Cardiolipin Biosynthesis CL(i-12:0/i-17:0/i-18:0/i-21:0) (SMP52908); Cardiolipin Biosynthesis CL(i-12:0/i-17:0/i-18:0/i-22:0) (SMP52909); Cardiolipin Biosynthesis CL(i-12:0/i-17:0/i-18:0/i-24:0) (SMP52910); Cardiolipin Biosynthesis CL(i-12:0/i-17:0/i-19:0/18:2(9Z,11Z)) (SMP52911); Cardiolipin Biosynthesis CL(i-12:0/i-17:0/i-19:0/a-13:0) (SMP52912); Cardiolipin Biosynthesis CL(i-12:0/i-17:0/i-19:0/a-15:0) (SMP52913); Cardiolipin Biosynthesis CL(i-12:0/i-17:0/i-19:0/a-17:0) (SMP52914); Cardiolipin Biosynthesis CL(i-12:0/i-17:0/i-19:0/a-21:0) (SMP52915); Cardiolipin Biosynthesis CL(i-12:0/i-17:0/i-19:0/a-25:0) (SMP52916); Cardiolipin Biosynthesis CL(i-12:0/i-17:0/i-19:0/i-12:0) (SMP52917); Cardiolipin Biosynthesis CL(i-12:0/i-17:0/i-19:0/i-13:0) (SMP52918); Cardiolipin Biosynthesis CL(i-12:0/i-17:0/i-19:0/i-14:0) (SMP52919); Cardiolipin Biosynthesis CL(i-12:0/i-17:0/i-19:0/i-15:0) (SMP52920); Cardiolipin Biosynthesis CL(i-12:0/i-17:0/i-19:0/i-16:0) (SMP52921); Cardiolipin Biosynthesis CL(i-12:0/i-17:0/i-19:0/i-17:0) (SMP52922); Cardiolipin Biosynthesis CL(i-12:0/i-17:0/i-19:0/i-18:0) (SMP52923); Cardiolipin Biosynthesis CL(i-12:0/i-17:0/i-19:0/i-19:0) (SMP52924); Cardiolipin Biosynthesis CL(i-12:0/i-17:0/i-19:0/i-20:0) (SMP52925); Cardiolipin Biosynthesis CL(i-12:0/i-17:0/i-19:0/i-21:0) (SMP52926); Cardiolipin Biosynthesis CL(i-12:0/i-17:0/i-19:0/i-22:0) (SMP52927); Cardiolipin Biosynthesis CL(i-12:0/i-17:0/i-19:0/i-24:0) (SMP52928); Cardiolipin Biosynthesis CL(i-12:0/i-17:0/i-20:0/18:2(9Z,11Z)) (SMP52929); Cardiolipin Biosynthesis CL(i-12:0/i-17:0/i-20:0/a-13:0) (SMP52930); Cardiolipin Biosynthesis CL(i-12:0/i-17:0/i-20:0/a-15:0) (SMP52931); Cardiolipin Biosynthesis CL(i-12:0/i-17:0/i-20:0/a-17:0) (SMP52932); Cardiolipin Biosynthesis CL(i-12:0/i-17:0/i-20:0/a-21:0) (SMP52933); Cardiolipin Biosynthesis CL(i-12:0/i-17:0/i-20:0/a-25:0) (SMP52934); Cardiolipin Biosynthesis CL(i-12:0/i-17:0/i-20:0/i-12:0) (SMP52935); Cardiolipin Biosynthesis CL(i-12:0/i-17:0/i-20:0/i-13:0) (SMP52936); Cardiolipin Biosynthesis CL(i-12:0/i-17:0/i-20:0/i-14:0) (SMP52937); Cardiolipin Biosynthesis CL(i-12:0/i-17:0/i-20:0/i-15:0) (SMP52938); Cardiolipin Biosynthesis CL(i-12:0/i-17:0/i-20:0/i-16:0) (SMP52939); Cardiolipin Biosynthesis CL(i-12:0/i-17:0/i-20:0/i-17:0) (SMP52940); Cardiolipin Biosynthesis CL(i-12:0/i-17:0/i-20:0/i-18:0) (SMP52941); Cardiolipin Biosynthesis CL(i-12:0/i-17:0/i-20:0/i-19:0) (SMP52942); Cardiolipin Biosynthesis CL(i-12:0/i-17:0/i-20:0/i-20:0) (SMP52943); Cardiolipin Biosynthesis CL(i-12:0/i-17:0/i-20:0/i-21:0) (SMP52944); Cardiolipin Biosynthesis CL(i-12:0/i-17:0/i-20:0/i-22:0) (SMP52945); Cardiolipin Biosynthesis CL(i-12:0/i-17:0/i-20:0/i-24:0) (SMP52946); Cardiolipin Biosynthesis CL(i-12:0/i-17:0/i-21:0/18:2(9Z,11Z)) (SMP52947); Cardiolipin Biosynthesis CL(i-12:0/i-17:0/i-21:0/a-13:0) (SMP52948); Cardiolipin Biosynthesis CL(i-12:0/i-17:0/i-21:0/a-15:0) (SMP52949); Cardiolipin Biosynthesis CL(i-12:0/i-17:0/i-21:0/a-17:0) (SMP52950); Cardiolipin Biosynthesis CL(i-12:0/i-17:0/i-21:0/a-21:0) (SMP52951); Cardiolipin Biosynthesis CL(i-12:0/i-17:0/i-21:0/a-25:0) (SMP52952); Cardiolipin Biosynthesis CL(i-12:0/i-17:0/i-21:0/i-12:0) (SMP52953); Cardiolipin Biosynthesis CL(i-12:0/i-17:0/i-21:0/i-13:0) (SMP52954); Cardiolipin Biosynthesis CL(i-12:0/i-17:0/i-21:0/i-14:0) (SMP52955); Cardiolipin Biosynthesis CL(i-12:0/i-17:0/i-21:0/i-15:0) (SMP52956); Cardiolipin Biosynthesis CL(i-12:0/i-17:0/i-21:0/i-16:0) (SMP52957); Cardiolipin Biosynthesis CL(i-12:0/i-17:0/i-21:0/i-17:0) (SMP52958); Cardiolipin Biosynthesis CL(i-12:0/i-17:0/i-21:0/i-18:0) (SMP52959); Cardiolipin Biosynthesis CL(i-12:0/i-17:0/i-21:0/i-19:0) (SMP52960); Cardiolipin Biosynthesis CL(i-12:0/i-17:0/i-21:0/i-20:0) (SMP52961); Cardiolipin Biosynthesis CL(i-12:0/i-17:0/i-21:0/i-21:0) (SMP52962); Cardiolipin Biosynthesis CL(i-12:0/i-17:0/i-21:0/i-22:0) (SMP52963); Cardiolipin Biosynthesis CL(i-12:0/i-17:0/i-21:0/i-24:0) (SMP52964); Cardiolipin Biosynthesis CL(i-12:0/i-17:0/i-22:0/18:2(9Z,11Z)) (SMP52965); Cardiolipin Biosynthesis CL(i-12:0/i-17:0/i-22:0/a-13:0) (SMP52966); Cardiolipin Biosynthesis CL(i-12:0/i-17:0/i-22:0/a-15:0) (SMP52967); Cardiolipin Biosynthesis CL(i-12:0/i-17:0/i-22:0/a-17:0) (SMP52968); Cardiolipin Biosynthesis CL(i-12:0/i-17:0/i-22:0/a-21:0) (SMP52969); Cardiolipin Biosynthesis CL(i-12:0/i-17:0/i-22:0/a-25:0) (SMP52970); Cardiolipin Biosynthesis CL(i-12:0/i-17:0/i-22:0/i-12:0) (SMP52971); Cardiolipin Biosynthesis CL(i-12:0/i-17:0/i-22:0/i-13:0) (SMP52972); Cardiolipin Biosynthesis CL(i-12:0/i-17:0/i-22:0/i-14:0) (SMP52973); Cardiolipin Biosynthesis CL(i-12:0/i-17:0/i-22:0/i-15:0) (SMP52974); Cardiolipin Biosynthesis CL(i-12:0/i-17:0/i-22:0/i-16:0) (SMP52975); Cardiolipin Biosynthesis CL(i-12:0/i-17:0/i-22:0/i-17:0) (SMP52976); Cardiolipin Biosynthesis CL(i-12:0/i-17:0/i-22:0/i-18:0) (SMP52977); Cardiolipin Biosynthesis CL(i-12:0/i-17:0/i-22:0/i-19:0) (SMP52978); Cardiolipin Biosynthesis CL(i-12:0/i-17:0/i-22:0/i-20:0) (SMP52979); Cardiolipin Biosynthesis CL(i-12:0/i-17:0/i-22:0/i-21:0) (SMP52980); Cardiolipin Biosynthesis CL(i-12:0/i-17:0/i-22:0/i-22:0) (SMP52981); Cardiolipin Biosynthesis CL(i-12:0/i-17:0/i-22:0/i-24:0) (SMP52982); Cardiolipin Biosynthesis CL(i-12:0/i-17:0/i-24:0/18:2(9Z,11Z)) (SMP52983); Cardiolipin Biosynthesis CL(i-12:0/i-17:0/i-24:0/a-13:0) (SMP52984); Cardiolipin Biosynthesis CL(i-12:0/i-17:0/i-24:0/a-15:0) (SMP52985); Cardiolipin Biosynthesis CL(i-12:0/i-17:0/i-24:0/a-17:0) (SMP52986); Cardiolipin Biosynthesis CL(i-12:0/i-17:0/i-24:0/a-21:0) (SMP52987); Cardiolipin Biosynthesis CL(i-12:0/i-17:0/i-24:0/a-25:0) (SMP52988); Cardiolipin Biosynthesis CL(i-12:0/i-17:0/i-24:0/i-12:0) (SMP52989); Cardiolipin Biosynthesis CL(i-12:0/i-17:0/i-24:0/i-13:0) (SMP52990); Cardiolipin Biosynthesis CL(i-12:0/i-17:0/i-24:0/i-14:0) (SMP52991); Cardiolipin Biosynthesis CL(i-12:0/i-17:0/i-24:0/i-15:0) (SMP52992); Cardiolipin Biosynthesis CL(i-12:0/i-17:0/i-24:0/i-16:0) (SMP52993); Cardiolipin Biosynthesis CL(i-12:0/i-17:0/i-24:0/i-17:0) (SMP52994); Cardiolipin Biosynthesis CL(i-12:0/i-17:0/i-24:0/i-18:0) (SMP52995); Cardiolipin Biosynthesis CL(i-12:0/i-17:0/i-24:0/i-19:0) (SMP52996); Cardiolipin Biosynthesis CL(i-12:0/i-17:0/i-24:0/i-20:0) (SMP52997); Cardiolipin Biosynthesis CL(i-12:0/i-17:0/i-24:0/i-21:0) (SMP52998); Cardiolipin Biosynthesis CL(i-12:0/i-17:0/i-24:0/i-22:0) (SMP52999); Cardiolipin Biosynthesis CL(i-12:0/i-17:0/i-24:0/i-24:0) (SMP53000); Cardiolipin Biosynthesis CL(i-12:0/i-18:0/18:2(9Z,11Z)/18:2(9Z,11Z)) (SMP53001); Cardiolipin Biosynthesis CL(i-12:0/i-18:0/18:2(9Z,11Z)/a-13:0) (SMP53002); Cardiolipin Biosynthesis CL(i-12:0/i-18:0/18:2(9Z,11Z)/a-15:0) (SMP53003); Cardiolipin Biosynthesis CL(i-12:0/i-18:0/18:2(9Z,11Z)/a-17:0) (SMP53004); Cardiolipin Biosynthesis CL(i-12:0/i-18:0/18:2(9Z,11Z)/a-21:0) (SMP53005); Cardiolipin Biosynthesis CL(i-12:0/i-18:0/18:2(9Z,11Z)/a-25:0) (SMP53006); Cardiolipin Biosynthesis CL(i-12:0/i-18:0/18:2(9Z,11Z)/i-12:0) (SMP53007); Cardiolipin Biosynthesis CL(i-12:0/i-18:0/18:2(9Z,11Z)/i-13:0) (SMP53008); Cardiolipin Biosynthesis CL(i-12:0/i-18:0/18:2(9Z,11Z)/i-14:0) (SMP53009); Cardiolipin Biosynthesis CL(i-12:0/i-18:0/18:2(9Z,11Z)/i-15:0) (SMP53010); Cardiolipin Biosynthesis CL(i-12:0/i-18:0/18:2(9Z,11Z)/i-16:0) (SMP53011); Cardiolipin Biosynthesis CL(i-12:0/i-18:0/18:2(9Z,11Z)/i-17:0) (SMP53012); Cardiolipin Biosynthesis CL(i-12:0/i-18:0/18:2(9Z,11Z)/i-18:0) (SMP53013); Cardiolipin Biosynthesis CL(i-12:0/i-18:0/18:2(9Z,11Z)/i-19:0) (SMP53014); Cardiolipin Biosynthesis CL(i-12:0/i-18:0/18:2(9Z,11Z)/i-20:0) (SMP53015); Cardiolipin Biosynthesis CL(i-12:0/i-18:0/18:2(9Z,11Z)/i-21:0) (SMP53016); Cardiolipin Biosynthesis CL(i-12:0/i-18:0/18:2(9Z,11Z)/i-22:0) (SMP53017); Cardiolipin Biosynthesis CL(i-12:0/i-18:0/18:2(9Z,11Z)/i-24:0) (SMP53018); Cardiolipin Biosynthesis CL(i-12:0/i-18:0/a-13:0/18:2(9Z,11Z)) (SMP53019); Cardiolipin Biosynthesis CL(i-12:0/i-18:0/a-13:0/a-13:0) (SMP53020); Cardiolipin Biosynthesis CL(i-12:0/i-18:0/a-13:0/a-15:0) (SMP53021); Cardiolipin Biosynthesis CL(i-12:0/i-18:0/a-13:0/a-17:0) (SMP53022); Cardiolipin Biosynthesis CL(i-12:0/i-18:0/a-13:0/a-21:0) (SMP53023); Cardiolipin Biosynthesis CL(i-12:0/i-18:0/a-13:0/a-25:0) (SMP53024); Cardiolipin Biosynthesis CL(i-12:0/i-18:0/a-13:0/i-12:0) (SMP53025); Cardiolipin Biosynthesis CL(i-12:0/i-18:0/a-13:0/i-13:0) (SMP53026); Cardiolipin Biosynthesis CL(i-12:0/i-18:0/a-13:0/i-14:0) (SMP53027); Cardiolipin Biosynthesis CL(i-12:0/i-18:0/a-13:0/i-15:0) (SMP53028); Cardiolipin Biosynthesis CL(i-12:0/i-18:0/a-13:0/i-16:0) (SMP53029); Cardiolipin Biosynthesis CL(i-12:0/i-18:0/a-13:0/i-17:0) (SMP53030); Cardiolipin Biosynthesis CL(i-12:0/i-18:0/a-13:0/i-18:0) (SMP53031); Cardiolipin Biosynthesis CL(i-12:0/i-18:0/a-13:0/i-19:0) (SMP53032); Cardiolipin Biosynthesis CL(i-12:0/i-18:0/a-13:0/i-20:0) (SMP53033); Cardiolipin Biosynthesis CL(i-12:0/i-18:0/a-13:0/i-21:0) (SMP53034); Cardiolipin Biosynthesis CL(i-12:0/i-18:0/a-13:0/i-22:0) (SMP53035); Cardiolipin Biosynthesis CL(i-12:0/i-18:0/a-13:0/i-24:0) (SMP53036); Cardiolipin Biosynthesis CL(i-12:0/i-18:0/a-15:0/18:2(9Z,11Z)) (SMP53037); Cardiolipin Biosynthesis CL(i-12:0/i-18:0/a-15:0/a-13:0) (SMP53038); Cardiolipin Biosynthesis CL(i-12:0/i-18:0/a-15:0/a-15:0) (SMP53039); Cardiolipin Biosynthesis CL(i-12:0/i-18:0/a-15:0/a-17:0) (SMP53040); Cardiolipin Biosynthesis CL(i-12:0/i-18:0/a-15:0/a-21:0) (SMP53041); Cardiolipin Biosynthesis CL(i-12:0/i-18:0/a-15:0/a-25:0) (SMP53042); Cardiolipin Biosynthesis CL(i-12:0/i-18:0/a-15:0/i-12:0) (SMP53043); Cardiolipin Biosynthesis CL(i-12:0/i-18:0/a-15:0/i-13:0) (SMP53044); Cardiolipin Biosynthesis CL(i-12:0/i-18:0/a-15:0/i-14:0) (SMP53045); Cardiolipin Biosynthesis CL(i-12:0/i-18:0/a-15:0/i-15:0) (SMP53046); Cardiolipin Biosynthesis CL(i-12:0/i-18:0/a-15:0/i-16:0) (SMP53047)